997879.7 (emmamglass/PATHGENN): Galactose metabolism
Organism: Bacteroides fragilis CL03T12C07
21 reactions and 54 genes.
The model file names no subsystems; reactions are grouped by the subsystem or pathway that their identifiers have in BiGG, VMH, KEGG or MetaCyc, so a group may be only a fragment of its pathway.
The model names genes by KEGG entries, such as bfs:BF9343_0156. These are probably homologs, not this organism's own genes.

reaction | equation | compartment | EC | gene rule | PMID
Lactose galactohydrolase | beta-Lactose + H2O <=> beta D-Galactose + ALPHA-D-GLUCOSE | cytosol | 3.2.1.108 | bfs:BF9343_0156 or bfb:VU15_01205 or pgs:CPT03_12245 or grc:GI584_08315 or bfb:VU15_15075 or bcac:CGC64_03275 or bfb:VU15_21445 or lrs:PX52LOC_03356 or pmw:B2K_29645 or alus:STSP2_02465 or ttj:TTHB032 or luo:HHL09_23130 or alus:STSP2_02529 or vbl:L21SP4_02132 or ttf:THTE_2820 or alus:STSP2_02551 or bfs:BF9343_1733 or bfb:VU15_13905 or bfb:VU15_03950 or bfs:BF9343_1591 or ctx:Clo1313_2861 or fgl:EM308_03155 or tsc:TSC_c19250 or bfb:VU15_03025 | -
Sucrose Alpha-Glucohydrolase | Sucrose + H2O <=> D-Fructose + ALPHA-D-GLUCOSE | cytosol | 3.2.1.10, 3.2.1.20, 3.2.1.26 | arb:A9P82_00655 or rgn:RGna_16140 or gwc:GWCH70_0704 or bfs:BF9343_3662 or bfr:BF3492 or bfr:BF1323 or fln:FLA_4894 or muh:HYN43_010185 or bfs:BF9343_1267 or mil:ML5_4286 | -
Stachyose Fructohydrolase | Stachyose + H2O <=> Manninotriose + D-Fructose | cytosol | 3.2.1.26 | rgn:RGna_16140 or muh:HYN43_010185 or mil:ML5_4286 | -
Raffinose Fructohydrolase | H2O + Melitose <=> Melibiose + D-Fructose | cytosol | 3.2.1.26 | rgn:RGna_16140 or muh:HYN43_010185 or mil:ML5_4286 | -
Melibiose Galactohydrolase | H2O + Melibiose <=> alpha-D-Galactose + ALPHA-D-GLUCOSE | cytosol | 3.2.1.22 | bfg:BF638R_1499 or bfs:BF9343_0230 or bfr:BF0550 or bfg:BF638R_4272 | -
R06070 | H2O + Melitose <=> Sucrose + alpha-D-Galactose | cytosol | 3.2.1.-, 3.2.1.22 | bfg:BF638R_1499 or bfs:BF9343_0230 or bfr:BF0550 or bfg:BF638R_4272 | -
1-alpha-D-Galactosyl-myo-inositol:sucrose | Galactinol + Sucrose <=> Melitose + L-Inositol | cytosol | 2.4.1.82 | mas:Mahau_2006 | -
3-O-Alpha-D-Galactosyl-1D-Myo-Inositol Galactohydrolase | H2O + Galactinol <=> Galactose + L-Inositol | cytosol | 3.2.1.22 | bfg:BF638R_1499 or bfs:BF9343_0230 or bfr:BF0550 or bfg:BF638R_4272 | -
Manninotriose Galactohydrolase | H2O + Manninotriose <=> Galactose + Melibiose | cytosol | 3.2.1.22 | bfg:BF638R_1499 or bfs:BF9343_0230 or bfr:BF0550 or bfg:BF638R_4272 | -
Galactosylglycerol Galactohydrolase | Galactosylglycerol + H2O <=> Glycerol + Galactose | cytosol | 3.2.1.22 | bfg:BF638R_1499 or bfs:BF9343_0230 or bfr:BF0550 or bfg:BF638R_4272 | -
Melibiitol Galactohydrolase | Melibiitol + H2O <=> Sorbitol + Galactose | cytosol | 3.2.1.22 | bfg:BF638R_1499 or bfs:BF9343_0230 or bfr:BF0550 or bfg:BF638R_4272 | -
Epimelibiose Galactohydrolase | Epimelibiose + H2O <=> D-Mannose + Galactose | cytosol | 3.2.1.22 | bfg:BF638R_1499 or bfs:BF9343_0230 or bfr:BF0550 or bfg:BF638R_4272 | -
ATP:D-galactose 1-phosphotransferase | ATP + Galactose <=> D-Galactose 1-phosphate + ADP + H+ | cytosol | 2.7.1.6 | bfr:BF1653 | -
Galactose Oxidase | H2O + O2 + Galactose => D-Galactonate + H2O2 + H+ | cytosol | 1.1.3.9 | sqz:FQU76_29710 | -
R03634 | H2O + Stachyose <=> Melitose + alpha-D-Galactose | cytosol | 3.2.1.22 | bfg:BF638R_1499 or bfs:BF9343_0230 or bfr:BF0550 or bfg:BF638R_4272 | -
4-epimerase | UDP-glucose <=> UDP-galactose | cytosol | 5.1.3.2 | bic:LMTR13_10810 or dsx:GD604_01460 or thin:CRN91_03465 or fcr:HYN56_01755 or mana:MAMMFC1_02327 or bvs:BARVI_07710 or bfg:BF638R_0782 or esr:ES1_22690 or bfr:BF2592 | -
UDP-D-galactopyranose furanomutase | UDP-galactose <=> UDP-D-galacto-1,4-furanose | cytosol | 5.4.99.9 | bfs:BF9343_1302 or agv:OJF2_40660 | -
ATP:D-tagatose-6-phosphate 1-phosphotransferase | D-Tagatose 6-phosphate + ATP <=> D-Tagatose 1,6-biphosphate + ADP + H+ | cytosol | 2.7.1.11, 2.7.1.144, 2.7.1.56 | bfs:BF9343_0174 or bfs:BF9343_3444 | -
CTP:D-Tagatose 6-phosphate 1-phosphotransferase | CTP + D-Tagatose 6-phosphate <=> H+ + CDP + D-Tagatose 1,6-biphosphate | cytosol | 2.7.1.11 | bfs:BF9343_3444 | -
ITP:D-Tagatose 6-phosphate 1-phosphotransferase | ITP + D-Tagatose 6-phosphate <=> IDP + H+ + D-Tagatose 1,6-biphosphate | cytosol | 2.7.1.11 | bfs:BF9343_3444 | -
UTP:D-Tagatose 6-phosphate 1-phosphotransferase | UTP + D-Tagatose 6-phosphate <=> UDP + H+ + D-Tagatose 1,6-biphosphate | cytosol | 2.7.1.11 | bfs:BF9343_3444 | -